One subsystem of Lactobacillus acetotolerans strain UBA4829 (Tjmoutinho/Lactobacillus), a genome-scale metabolic model of Lactobacillus acetotolerans: 6 reactions and 3 genes.
The model file names no subsystems; reactions are grouped by the subsystem or pathway that their identifiers have in BiGG, VMH, KEGG or MetaCyc, so a group may be only a fragment of its pathway.

reaction | equation | compartment | EC | gene rule | PMID
5,10-methylenetetrahydrofolate:NADP+ oxidoreductase | NADP + 5-10-Methylenetetrahydrofolate <=> NADPH + 5-10-Methenyltetrahydrofolate | cytosol | 1.5.1.5 | 1600_._19_._peg_._555 and 1600_._19_._peg_._555 | -
5,10-Methenyltetrahydrofolate 5-hydrolase(decyclizing) | H2O + 5-10-Methenyltetrahydrofolate <=> H+ + 10-Formyltetrahydrofolate | cytosol | 3.5.4.9 | 1600_._19_._peg_._22 or (1600_._19_._peg_._555 and 1600_._19_._peg_._555) | -
Formate:tetrahydrofolate ligase (ADP-forming) | ATP + Formate + Tetrahydrofolate <=> ADP + Phosphate + 10-Formyltetrahydrofolate | cytosol | 6.3.4.3 | 1600_._19_._peg_._22 | -
5,6,7,8-Tetrahydrofolate:NADP+ oxidoreductase | NADP + Tetrahydrofolate <=> NADPH + H+ + Dihydrofolate | cytosol | 1.5.1.3 | 1600_._19_._peg_._411 | -
Dihydrofolate:NADP+ oxidoreductase | NADP + Dihydrofolate <=> NADPH + H+ + Folate | cytosol | 1.5.1.3 | 1600_._19_._peg_._411 | -
5-methyltetrahydrofolate:NAD+ oxidoreductase | NADH + H+ + 5-10-Methylenetetrahydrofolate => NAD + 5-Methyltetrahydrofolate | cytosol | 1.5.1.20 | - | -

Subsystem: One carbon pool by folate